Terpenoid backbone biosynthesis in Gardnerella vaginalis
Subsystem of 2702.164 (emmamglass/bacterialvaginosis_interactions), a genome-scale metabolic model of Gardnerella vaginalis. It holds 9 reactions and 6 genes.
The model file names no subsystems; reactions are grouped by the subsystem or pathway that their identifiers have in BiGG, VMH, KEGG or MetaCyc, so a group may be only a fragment of its pathway.
Identifiers like tfr:BR63_04245 are KEGG genes, often of other species, which seem to stand in for this genome's matching genes.

1. (E)-4-hydroxy-3-methylbut-2-en-1-yl diphosphate reductase, EC 1.17.1.2
   NADH + 1-Hydroxy-2-methyl-2-butenyl 4-diphosphate + H+ => DMAPP + H2O + NAD  (cytosol)
   Genes: tfr:BR63_04245

2. (2E,6E)-farnesyl diphosphate synthetase, EC 2.5.1.1
   Isopentenyldiphosphate + DMAPP => PPi + H+ + Geranyldiphosphate  (cytosol)
   Genes: gvh:HMPREF9231_0947

3. (2E,6E)-farnesyl diphosphate synthase, EC 2.5.1.10
   Geranyldiphosphate + Isopentenyldiphosphate => Farnesyldiphosphate + PPi + H+  (cytosol)
   Genes: gvh:HMPREF9231_0947

4. Trans,Trans-Farnesyl-Diphosphate:Isopentenyl-Diphosphate Farnesyltranstransferase, EC 2.5.1.29
   Isopentenyldiphosphate + Farnesyldiphosphate => Geranylgeranyl diphosphate + PPi + H+  (cytosol)
   Genes: gvh:HMPREF9231_0947

5. Isopentenylpyrophosphate Isomerase, EC 5.3.3.2
   Isopentenyldiphosphate <=> DMAPP  (cytosol)
   Genes: gvg:HMPREF0421_21151

6. (E)-4-hydroxy-3-methylbut-2-en-1-yl diphosphate reductase, EC 1.17.1.2
   NADPH + H+ + 1-Hydroxy-2-methyl-2-butenyl 4-diphosphate => Isopentenyldiphosphate + H2O + NADP  (cytosol)
   Genes: tfr:BR63_04245

7. Di-Trans,Poly-Cis-Decaprenyl-Diphosphate:Isopentenyl-Diphosphate, EC 2.5.1.31
   trans,trans,cis-Geranylgeranyl diphosphate + 7 Isopentenyldiphosphate => 7 PPi + 7 H+ + Bactoprenyl diphosphate  (cytosol)
   Genes: gvg:HMPREF0421_20508

8. Atp:(R)-5-Diphosphomevalonate Carboxy-Lyase (Adding Atp; Isopentenyl-Diphosphate-Forming), EC 4.1.1.33
   5-diphosphomevalonate + ATP => Isopentenyldiphosphate + ADP + Phosphate + CO2  (cytosol)
   Genes: gvg:HMPREF0421_21152

9. Hydroxymethylglutaryl-Coa Reductase, EC 1.1.1.88
   Mevalonic acid + 2 NAD + CoA <=> 2 NADH + 2 H+ + HMG-CoA  (cytosol)
   Genes: gvh:HMPREF9231_0431